One subsystem of Model Exported from COBRA Toolbox (ashi198/GSMM_internship), a genome-scale metabolic model of an organism or community that the file does not name: 25 reactions and 20 genes.

1. sn-Glycero-3-phosphocholine glycerophosphohydrolase
   H2O + sn-Glycero-3-phosphocholine => sn-Glycerol 3-phosphate + Choline  (unknownCompartment1)
   Genes: WP_065111073.1 or WP_102300313.1 or WP_102298203.1
   Note: Included by getKEGGModelForOrganism (using HMMs)

2. sn-Glycerol-3-phosphate:NAD+ 2-oxidoreductase
   NAD+ + sn-Glycerol 3-phosphate <=> NADH + H+ + Glycerone phosphate  (unknownCompartment1)
   Genes: WP_102295384.1
   Note: Included by getKEGGModelForOrganism (using HMMs)

3. sn-Glycerol-3-phosphate:NADP+ 2-oxidoreductase
   NADP+ + sn-Glycerol 3-phosphate <=> NADPH + H+ + Glycerone phosphate  (unknownCompartment1)
   Genes: WP_102295384.1
   Note: Included by getKEGGModelForOrganism (using HMMs)

4. sn-Glycerol-3-phosphate:oxygen 2-oxidoreductase
   Oxygen + sn-Glycerol 3-phosphate <=> Hydrogen peroxide + Glycerone phosphate  (unknownCompartment1)
   Genes: WP_048669081.1
   Note: Included by getKEGGModelForOrganism (using HMMs)

5. sn-Glycerol-3-phosphate:(acceptor) 2-oxidoreductase
   FAD + sn-Glycerol 3-phosphate <=> Glycerone phosphate + FADH2  (unknownCompartment1)
   Genes: WP_102297251.1 or WP_048669081.1
   Note: Included by getKEGGModelForOrganism (using HMMs)

6. acyl-CoA:sn-glycerol-3-phosphate 1-O-acyltransferase
   Acyl-CoA + sn-Glycerol 3-phosphate <=> CoA + 1-Acyl-sn-glycerol 3-phosphate  (unknownCompartment1)
   Genes: WP_102299674.1
   Note: Included by getKEGGModelForOrganism (using HMMs)

7. acyl-CoA:1-acyl-sn-glycerol-3-phosphate 2-O-acyltransferase
   CoA + Phosphatidate <=> Acyl-CoA + 1-Acyl-sn-glycerol 3-phosphate  (unknownCompartment1)
   Genes: WP_102299848.1 or WP_235800418.1
   Note: Included by getKEGGModelForOrganism (using HMMs)

8. acyl phosphoate:sn-glycerol 3-phosphate acyltransferase
   sn-Glycerol 3-phosphate + Acyl phosphate <=> Orthophosphate + 1-Acyl-sn-glycerol 3-phosphate  (unknownCompartment1)
   Genes: WP_004735970.1
   Note: Included by getKEGGModelForOrganism (using HMMs)

9. CDP-diacylglycerol:sn-glycerol-3-phosphate 3-phosphatidyltransferase
   sn-Glycerol 3-phosphate + CDP-diacylglycerol <=> CMP + Phosphatidylglycerophosphate  (unknownCompartment1)
   Genes: WP_017110986.1
   Note: Included by getKEGGModelForOrganism (using HMMs)

10. Phosphatidylglycerophosphate phosphohydrolase
   H2O + Phosphatidylglycerophosphate <=> Orthophosphate + Phosphatidylglycerol  (unknownCompartment1)
   Genes: WP_065103065.1 or WP_102295564.1
   Note: Included by getKEGGModelForOrganism (using HMMs)

11. CDP-diacylglycerol:phosphatidylglycerol 3-phosphatidyltransferase
   CDP-diacylglycerol + Phosphatidylglycerol <=> CMP + Cardiolipin  (unknownCompartment1)
   Genes: WP_017110986.1
   Note: Included by getKEGGModelForOrganism (using HMMs)

12. cardiolipin synthase
   2 Phosphatidylglycerol <=> Glycerol + Cardiolipin  (unknownCompartment1)
   Genes: WP_225998402.1
   Note: Included by getKEGGModelForOrganism (using HMMs)

13. phosphatidylethanolamine:phosphatidylglycerol 3-phosphatidyltransferase
   Phosphatidylglycerol + Phosphatidylethanolamine <=> Ethanolamine + Cardiolipin  (unknownCompartment1)
   Genes: WP_102300049.1
   Note: Included by getKEGGModelForOrganism (using HMMs)

14. phosphatidylcholine 2-acylhydrolase
   H2O + Phosphatidylcholine => Fatty acid + 1-Acyl-sn-glycero-3-phosphocholine  (unknownCompartment1)
   Genes: WP_102299109.1
   Note: Included by getKEGGModelForOrganism (using HMMs)

15. phosphatidylcholine 1-acylhydrolase
   H2O + Phosphatidylcholine => Fatty acid + 2-Acyl-sn-glycero-3-phosphocholine  (unknownCompartment1)
   Genes: WP_102299109.1
   Note: Included by getKEGGModelForOrganism (using HMMs)

16. sn-Glycero-3-phosphoethanolamine glycerophosphohydrolase
   H2O + sn-Glycero-3-phosphoethanolamine => sn-Glycerol 3-phosphate + Ethanolamine  (unknownCompartment1)
   Genes: WP_065111073.1 or WP_102300313.1 or WP_102298203.1
   Note: Included by getKEGGModelForOrganism (using HMMs)

17. CTP:phosphatidate cytidyltransferase
   CTP + Phosphatidate <=> Diphosphate + CDP-diacylglycerol  (unknownCompartment1)
   Genes: WP_017110385.1
   Note: Included by getKEGGModelForOrganism (using HMMs)

18. Phsophatidyl-L-serine carboxy-lyase
   Phosphatidylserine <=> CO2 + Phosphatidylethanolamine  (unknownCompartment1)
   Genes: WP_102294739.1
   Note: Included by getKEGGModelForOrganism (using HMMs)

19. phosphatidylethanolamine 2-acylhydrolase
   H2O + Phosphatidylethanolamine => Fatty acid + 1-Acyl-sn-glycero-3-phosphoethanolamine  (unknownCompartment1)
   Genes: WP_102299109.1
   Note: Included by getKEGGModelForOrganism (using HMMs)

20. phosphatidylethanolamine 1-acylhydrolase
   H2O + Phosphatidylethanolamine => Fatty acid + 2-Acyl-sn-glycero-3-phosphoethanolamine  (unknownCompartment1)
   Genes: WP_102299109.1
   Note: Included by getKEGGModelForOrganism (using HMMs)

21. 2-Acyl-sn-glycero-3-phosphoethanolamine O-acyltransferase
   Acyl-[acyl-carrier protein] + 2-Acyl-sn-glycero-3-phosphoethanolamine => Acyl-carrier protein + Phosphatidylethanolamine  (unknownCompartment1)
   Genes: WP_102278246.1
   Note: Included by getKEGGModelForOrganism (using HMMs)

22. 3-sn-phosphatidyl-L-serine sn-1 acylhydrolase
   H2O + Phosphatidylserine => Fatty acid + 2-Acyl-sn-glycero-3-phosphoserine  (unknownCompartment1)
   Genes: WP_102299109.1
   Note: Included by getKEGGModelForOrganism (using HMMs)

23. 2,3-bis-(O-phytanyl)-sn-glycerol 1-phosphate:NAD+ oxidoreductase
   8 NAD+ + 2,3-Bis-(O-phytanyl)-sn-glycerol 1-phosphate <=> 8 NADH + 8 H+ + 2,3-Bis-(O-geranylgeranyl)-sn-glycerol 1-phosphate  (unknownCompartment1)
   Genes: WP_102300279.1
   Note: Included by getKEGGModelForOrganism (using HMMs)

24. 2,3-bis-(O-phytanyl)-sn-glycerol 1-phosphate:NADP+ oxidoreductase
   8 NADP+ + 2,3-Bis-(O-phytanyl)-sn-glycerol 1-phosphate <=> 8 NADPH + 8 H+ + 2,3-Bis-(O-geranylgeranyl)-sn-glycerol 1-phosphate  (unknownCompartment1)
   Genes: WP_102300279.1
   Note: Included by getKEGGModelForOrganism (using HMMs)

25. 2,3-bis-(O-phytanyl)-sn-glycero-phospholipid:ferredoxin oxidoreductase
   Acceptor + 2,3-Bis-(O-phytanyl)-sn-glycerol 1-phosphate <=> Reduced acceptor + 2,3-Bis-(O-geranylgeranyl)-sn-glycerol 1-phosphate  (unknownCompartment1)
   Genes: WP_102300279.1
   Note: Included by getKEGGModelForOrganism (using HMMs)

Subsystem: Glycerophospholipid metabolism